Alanine and Aspartate Metabolism in an organism or community that the file does not name
Subsystem of iECD_1391 (pascalaldo/bigg_models_data), a genome-scale metabolic model of an organism or community that the file does not name. It holds 10 reactions and 13 genes.

reaction | equation | compartment | EC | gene rule | PMID
alanine racemase | L-Alanine <-> D-Alanine | cytosol | 5.1.1.1 | ECD_01165 or ECD_03925 | -
D-Amino acid dehydrogenase | H2O + D-Alanine + Flavin adenine dinucleotide oxidized -> Ammonium + Pyruvate + Flavin adenine dinucleotide reduced | cytosol | 1.4.99.1 | ECD_01164 | -
L-alanine transaminase | L-Alanine + 2-Oxoglutarate <-> Pyruvate + L-Glutamate | cytosol | 2.6.1.2 | ECD_02215 or ECD_02289 | -
aspartate transaminase | 2-Oxoglutarate + L-Aspartate <-> Oxaloacetate + L-Glutamate | cytosol | 2.6.1.1 | ECD_00932 | -
L-asparaginase | L-Asparagine + H2O -> Ammonium + L-Aspartate | periplasm | 3.5.1.1, 3.5.1.38, 3.5.5.4 | ECD_02787 | -
Valine pyruvate aminotransferase | 3-Methyl-2-oxobutanoate + L-Alanine -> Pyruvate + L-Valine | cytosol | - | ECD_03424 | -
L-asparaginase | H2O + L-Asparagine -> Ammonium + L-Aspartate | cytosol | 3.5.1.1, 3.5.1.38, 3.5.5.4 | ECD_01736 or ECD_00795 | -
asparagine synthase (glutamine-hydrolysing) | H2O + ATP + L-Glutamine + L-Aspartate -> H+ + AMP + L-Asparagine + L-Glutamate + Diphosphate | cytosol | 6.3.5.4 | ECD_00631 | -
asparagine synthetase | L-Aspartate + ATP + Ammonium -> L-Asparagine + H+ + AMP + Diphosphate | cytosol | 6.3.1.1, 6.3.5.4 | ECD_03628 | -
L-aspartase | L-Aspartate -> Ammonium + Fumarate | cytosol | 4.3.1.1 | ECD_04009 | -